One subsystem of AGORA2 Streptococcus agalactiae GB00083, a genome-scale metabolic model of Streptococcus agalactiae GB00083, version 2.01: 11 reactions and 11 genes.

1. acetyl-CoA C-acyltransferase (butanoyl-CoA) (r), EC 2.3.1.16
   Acetyl-CoA + Butanoyl-CoA <-> 3-Oxohexanoyl-CoA + Coenzyme A  (cytosol)
   Genes: SAG0307_RS117770 or (WP_000796107.1 or SAG0307_RS117770)
   MetaNetX MNXR343

2. acetyl-CoA C-acyltransferase (hexanoyl-CoA) (r), EC 2.3.1.16
   Acetyl-CoA + Hexanoyl-CoA (n-C6:0CoA) <-> 3-Oxooctanoyl-CoA + Coenzyme A  (cytosol)
   Genes: SAG0307_RS117770
   MetaNetX MNXR344

3. acetyl-CoA C-acyltransferase (octanoyl-CoA) (r), EC 2.3.1.16
   Acetyl-CoA + Octanoyl-CoA (n-C8:0CoA) <-> 3-Oxodecanoyl-CoA + Coenzyme A  (cytosol)
   Genes: SAG0307_RS117770
   MetaNetX MNXR345

4. acetyl-CoA C-acyltransferase (decanoyl-CoA) (r), EC 2.3.1.16
   Acetyl-CoA + Decanoyl-CoA (n-C10:0CoA) <-> 3-Oxododecanoyl-CoA + Coenzyme A  (cytosol)
   Genes: SAG0307_RS117770
   MetaNetX MNXR346

5. acetyl-CoA C-acyltransferase (dodecanoyl-CoA) (r), EC 2.3.1.16
   Acetyl-CoA + Dodecanoyl-CoA (n-C12:0CoA) <-> 3-Oxotetradecanoyl-CoA + Coenzyme A  (cytosol)
   Genes: SAG0307_RS117770
   MetaNetX MNXR347

6. acetyl-CoA C-acyltransferase (tetradecanoyl-CoA) (r), EC 2.3.1.16
   Acetyl-CoA + Tetradecanoyl-CoA (n-C14:0CoA) <-> 3-oxopalmitoyl-CoA(4-) + Coenzyme A  (cytosol)
   Genes: SAG0307_RS117770
   MetaNetX MNXR348

7. Acetyl Coenzyme A Acp Transacylase, EC 2.3.1.38
   acyl carrier protein + Acetyl-CoA <-> Acetyl-ACP + Coenzyme A  (cytosol)
   Genes: (SAG0307_RS111110 or SAG0307_RS114930) and SAG0307_RS114955
   MetaNetX MNXR35617

8. (3S)-3-Hydroxyacyl-CoA:NAD+ oxidoreductase
   (S)-3-Hydroxyacyl-CoA + Nicotinamide adenine dinucleotide <-> 3-Oxoacyl-CoA + proton + Nicotinamide adenine dinucleotide - reduced  (cytosol)
   Genes: SAG0307_RS115765

9. (S)-3-Hydroxybutanoyl-CoA:NADP+ oxidoreductase
   3-Hydroxybutanoyl-CoA + Nicotinamide adenine dinucleotide phosphate <-> Acetoacetyl-CoA + 2 proton + Nicotinamide adenine dinucleotide phosphate - reduced  (cytosol)
   Genes: SAG0307_RS115765 or WP_000153115.1

10. Malonyl Coenzyme A-Acp Transacylase, EC 2.3.1.85
   acyl carrier protein + Malonyl-CoA <-> Coenzyme A + Malonyl-[acyl-carrier protein]  (cytosol)
   Genes: fabD or SAG0307_RS114940
   MetaNetX MNXR35619

11. Palmitoyl-CoA:retinol O-acyltransferase
   O2 + Palmitoyl-CoA (n-C16:0CoA) + All-trans-Retinol -> Retinyl Palmitate + Coenzyme A + Water  (cytosol)
   Genes: WP_032455489.1 or SAG0307_RS112960

Subsystem: Fatty acid oxidation